GLU transport in Acinetobacter baumannii strain 470.1765
Subsystem of iCN718 strain model 470.1765, a genome-scale metabolic model of Acinetobacter baumannii strain 470.1765. It holds 3 reactions and 6 genes.

- ATP C10H12N5O13P3 [cytosol] + L-Glutamate [extracellular space] + H2O [cytosol] => ADP C10H12N5O10P2 [cytosol] + L-Glutamate [cytosol] + H+ [cytosol] + Phosphate [cytosol]. L-glutamate transport via ABC system (EC 3.6.3.21), encoded by artP [ABAYE2158] and ABAYE2160 and ABAYE2161 and ABAYE2159.
- L-Glutamate [cytosol] => L-Glutamate [endoplasmic reticulum]. Intracellular transport, no gene assigned.
- L-Glutamate [extracellular space] + Sodium [extracellular space] => L-Glutamate [cytosol] + Sodium [cytosol]. Na+/glutamate symport, encoded by ABAYE1309 or ABAYE2187.

Genes: artP, ABAYE2160, ABAYE2161, ABAYE2159, ABAYE1309, ABAYE2187